One subsystem of KT2440-Final (SBRG/Pseudomonas_putida_GEMs), a genome-scale metabolic model of Pseudomonas putida KT2440: 4 reactions and 5 genes.
The model file names no subsystems; reactions are grouped by the subsystem or pathway that their identifiers have in BiGG, VMH, KEGG or MetaCyc, so a group may be only a fragment of its pathway.

1. UDP N acetylglucosamine acyltransferase hydroxydecanoyl, EC 2.3.1.129
   (R)-3-Hydroxydecanoyl-[acyl-carrier protein] + UDP-N-acetyl-D-glucosamine ⇌ Acyl carrier protein + UDP 3 O 3 hydroxydecanoyl N acetylglucosamine  (cytosol)
   Genes: acpP [PP_1915] and lpxA [PP_1603]

2. UDP 3 O acetylglucosamine deacetylase hydroxydecanoil
   H2O + UDP 3 O 3 hydroxydecanoyl N acetylglucosamine → Acetate + UDP 3 O 3 hydroxydecanoyl D glucosamine  (cytosol)
   Genes: lpxC [PP_1343]

3. UDP 3 O 3 hydroxymyristoyl glucosamine acyltransferase
   (R)-3-Hydroxydodecanoyl-[acyl-carrier protein] + UDP 3 O 3 hydroxydecanoyl D glucosamine → Acyl carrier protein + H+ + UDP 2 3 3 hydroxydode decanoyl glucosamine  (cytosol)
   Genes: lpxD [PP_1601]

4. Lipid A disaccaride synthase, EC 2.4.1.182
   2 3 3 hydroxydode decanoyl beta D glucosaminyl 1 phosphate + UDP 2 3 3 hydroxydode decanoyl glucosamine → H+ + Lipid A Disaccharide dode and decanoyl + UDP  (cytosol)
   Genes: lpxB [PP_1604]

Genes: lpxB, lpxD, acpP, lpxA, lpxC

Subsystem: Lipopolysaccharide/O-antigen Biosynthesis